One subsystem of 1899017.0 (lanl/friendlyNets), a genome-scale metabolic model of Candidatus Melainabacteria bacterium MEL.A1: 12 reactions and 14 genes.
The model file names no subsystems; reactions are grouped by the subsystem or pathway that their identifiers have in BiGG, VMH, KEGG or MetaCyc, so a group may be only a fragment of its pathway.

reaction | equation | compartment | EC | gene rule | PMID
ATP:oxaloacetate carboxy-lyase (transphosphorylating;phosphoenolpyruvate-forming) | Oxaloacetate + ATP => CO2 + Phosphoenolpyruvate + ADP | cytosol | 4.1.1.49 | AOR38157.1 | -
2-phospho-D-glycerate hydro-lyase (phosphoenolpyruvate-forming) | 2-Phospho-D-glycerate <=> H2O + Phosphoenolpyruvate | cytosol | 4.2.1.11 | AOR38729.1 | -
Acetate:CoA ligase (ADP-forming) | Acetate + ATP + CoA => ADP + Phosphate + Acetyl-CoA | cytosol | 6.2.1.13 | AOR39025.1 | -
ATP:pyruvate 2-O-phosphotransferase | ATP + Pyruvate => ADP + Phosphoenolpyruvate + H+ | cytosol | 2.7.1.40 | AOR39400.1 | -
D-Glyceraldehyde-3-phosphate:NAD+ oxidoreductase(phosphorylating) | Glyceraldehyde3-phosphate + NAD + Phosphate <=> 1,3-Bisphospho-D-glycerate + NADH + H+ | cytosol | 1.2.1.12, 1.2.1.59 | AOR38096.1 | -
ATP:3-phospho-D-glycerate 1-phosphotransferase | 3-Phosphoglycerate + ATP <=> ADP + 1,3-Bisphospho-D-glycerate | cytosol | 2.7.2.3 | AOR38924.1 | -
beta-D-Glucose 6-phosphate ketol-isomerase | beta-D-Glucose 6-phosphate <=> D-fructose-6-phosphate | cytosol | 5.3.1.9 | AOR37918.1 | -
D-glyceraldehyde-3-phosphate aldose-ketose-isomerase | Glyceraldehyde3-phosphate <=> Glycerone-phosphate | cytosol | 5.3.1.1 | AOR38642.1 | -
2-Phospho-D-glycerate 2,3-phosphomutase | 2-Phospho-D-glycerate <=> 3-Phosphoglycerate | cytosol | 5.4.2.1, 5.4.2.11, 5.4.2.12 | AOR37812.1 | -
Ethanol:NAD+ oxidoreductase | Ethanol + NAD <=> NADH + H+ + Acetaldehyde | cytosol | 1.1.1.1, 1.1.1.71 | AOR38801.1 or AOR39409.1 or AOR37940.1 | -
pyruvate:thiamin diphosphate acetaldehydetransferase (decarboxylating) | TPP + Pyruvate + H+ => 2-Hydroxyethyl-ThPP + CO2 | cytosol | 1.2.4.1, 2.2.1.6, 4.1.1.1 | AOR38159.1 | -
alpha-D-Glucose 1-phosphate 1,6-phosphomutase | Glucose-1-phosphate <=> D-glucose-6-phosphate | cytosol | 5.4.2.2, 5.4.2.5 | AOR37893.1 | -

Subsystem: Glycolysis / Gluconeogenesis